Fatty Acid Degradation in Rickettsia prowazekii str. NMRC Madrid E
Subsystem of 1290427.3 (emmamglass/PATHGENN), a genome-scale metabolic model of Rickettsia prowazekii str. NMRC Madrid E. It holds 4 reactions and 2 genes.
The model file names no subsystems; reactions are grouped by the subsystem or pathway that their identifiers have in BiGG, VMH, KEGG or MetaCyc, so a group may be only a fragment of its pathway.
Identifiers like rpn:H374_5070 are KEGG genes, often of other species, which seem to stand in for this genome's matching genes.

- Crotonyl-CoA + H2O <-> (S)-3-Hydroxybutyryl-CoA in the cytosol. Probable Enoyl-Coa Hydratase/Isomerase (EC 4.2.1.-, 4.2.1.17, 4.2.1.55), encoded by rpn:H374_5070.
- (S)-3-Hydroxybutyryl-CoA <-> (R)-3-Hydroxybutanoyl-CoA in the cytosol. (S)-3-Hydroxybutanoyl-CoA 3-epimerase (EC 5.1.2.3), encoded by rpn:H374_5070.
- NAD + (S)-3-Hydroxybutyryl-CoA <-> Acetoacetyl-CoA + NADH + H+ in the cytosol. Long-Chain-3-Hydroxyacyl-Coa Dehydrogenase (EC 1.1.1.211, 1.1.1.35), encoded by rpn:H374_5070.
- 2 Acetyl-CoA <-> CoA + Acetoacetyl-CoA in the cytosol. Acetyl-Coa C-Acyltransferase, Putative / 3-Ketoacyl-Coa Thiolase, Putative (EC 2.3.1.9), encoded by rpr:RP737.

Genes: rpn:H374_5070, rpr:RP737